Path2Models BMID000000142747: Alanine, aspartate and glutamate metabolism
Organism: Leptospira interrogans serogroup Icterohaemorrhagiae serovar Lai (strain IPAV)
17 reactions and 14 genes.
The model assigns no subsystems; reactions are grouped by the KEGG pathway of their KEGG reaction, so a group may be only a fragment of its pathway. Arrows are two-way because the pipeline did not curate directions.

- H2O + L-glutamine zwitterion + 5-phosphoribosyl diphosphate <-> diphosphate(3-) + 5-phosphonato-D-ribosylaminium(1-) + L-glutamate in the intracellular. 5-phosphoribosylamine:diphosphate phospho-alpha-D-ribosyltransferase (glutamate-amidating) (EC 2.4.2.14), encoded by LIF_A3259.
- H2O + 2 ATP + L-glutamine zwitterion + bicarbonate <-> 2 H(+) + carbamoyl phosphate(2-) + 2 ADP + L-glutamate + phosphate in the intracellular. hydrogen-carbonate:L-glutamine amido-ligase (ADP-forming, carbamate-phosphorylating) (EC 6.3.5.5), encoded by LIF_A0589 or LIF_A1003.
- H(+) + N-carbamoyl-L-aspartate(2-) + phosphate <-> carbamoyl phosphate(2-) + L-aspartate(1-) in the intracellular. carbamoyl-phosphate:L-aspartate carbamoyltransferase (EC 2.1.3.2), encoded by LIF_A0635.
- H(+) + IMP(2-) + L-aspartate(1-) + GTP <-> 2 H(+) + GDP(2-) + N(6)-(1,2-dicarboxylatoethyl)-AMP(4-) + phosphate in the intracellular. IMP:L-aspartate ligase (GDP-forming) (EC 6.3.4.4), encoded by LIF_A0901.
- AMP + fumarate(2-) <-> N(6)-(1,2-dicarboxylatoethyl)-AMP(4-) in the intracellular. N6-(1,2-dicarboxyethyl)AMP AMP-lyase (fumarate-forming) (EC 4.3.2.2), encoded by LIF_A2488.
- H2O + dioxygen + L-aspartate(1-) <-> NH4(+) + hydrogen peroxide + oxaloacetate in the intracellular. L-Aspartic acid:oxygen oxidoreductase (deaminating) (EC 1.4.3.15, 1.4.3.16, 1.4.3.2), encoded by LIF_A1214.
- H(+) + L-glutamine zwitterion + ADP + phosphate <-> NH4(+) + ATP + L-glutamate in the intracellular. L-Glutamate:ammonia ligase (ADP-forming) (EC 6.3.1.2), encoded by LIF_A1058.
- oxaloacetate + L-glutamate <-> 2-oxoglutarate + L-aspartate(1-) in the intracellular. L-Aspartate:2-oxoglutarate aminotransferase (EC 2.6.1.1), encoded by LIF_A1730.
- H(+) + 2-oxoglutarate + L-glutamine zwitterion + NADPH <-> NADP(+) + 2 L-glutamate in the intracellular. L-Glutamate:NADP+ oxidoreductase (transaminating) (EC 1.4.1.13), encoded by LIF_A0777 or LIF_A1730.
- H(+) + NADH(2-) + 2-oxoglutarate + L-glutamine zwitterion <-> NAD(+) + 2 L-glutamate in the intracellular. L-glutamate:NAD+ oxidoreductase (transaminating) (EC 1.4.1.14), encoded by LIF_A0777 or LIF_A1730.
- L-glutamine zwitterion + beta-D-fructofuranose 6-phosphate(2-) <-> 2-ammonio-2-deoxy-D-glucopyranose 6-phosphate(1-) + L-glutamate in the intracellular. L-glutamine:D-fructose-6-phosphate isomerase (deaminating) (EC 2.6.1.16), encoded by LIF_A3043 or LIF_A1835.
- H2O + L-glutamine zwitterion <-> NH4(+) + L-glutamate in the intracellular. L-Glutamine amidohydrolase (EC 1.4.1.13, 1.4.7.1, 3.5.1.2, 3.5.1.38, 4.3.3.6, 6.3.5.4, 6.3.5.5), encoded by LIF_A1058.
- H2O + NAD(+) + L-glutamate <-> H(+) + NADH(2-) + NH4(+) + 2-oxoglutarate in the intracellular. L-glutamate:NAD+ oxidoreductase (deaminating) (EC 1.4.1.2, 1.4.1.3, 1.4.1.4), encoded by LIF_A0777 or LIF_A1730.
- H2O + NADP(+) + L-glutamate <-> H(+) + NH4(+) + 2-oxoglutarate + NADPH in the intracellular. L-Glutamate:NADP+ oxidoreductase (deaminating) (EC 1.4.1.13, 1.4.1.2, 1.4.1.3, 1.4.1.4), encoded by LIF_A0777 or LIF_A1730.
- H2O + ATP + L-glutamine zwitterion + L-aspartate(1-) <-> H(+) + diphosphate(3-) + AMP + L-asparagine zwitterion + L-glutamate in the intracellular. L-aspartate:L-glutamine amido-ligase (AMP-forming) (EC 6.3.5.4), encoded by LIF_A0777.
- H(+) + diphosphate(3-) + AMP + (N(omega)-L-arginino)succinate(1-) <-> L-citrulline zwitterion + ATP + L-aspartate(1-) in the intracellular. L-Citrulline:L-aspartate ligase (AMP-forming) (EC 6.3.4.5), encoded by LIF_A3320.
- L-argininium(1+) + fumarate(2-) <-> (N(omega)-L-arginino)succinate(1-) in the intracellular. 2-(Nomega-L-arginino)succinate arginine-lyase (fumarate-forming) (EC 4.3.2.1), encoded by LIF_A1679.

Genes: LIF_A3259, LIF_A2488, LIF_A0901, LIF_A0589, LIF_A1003, LIF_A0635, LIF_A1214, LIF_A1730, LIF_A3320, LIF_A1679, LIF_A0777, LIF_A1058, LIF_A3043, LIF_A1835